Path2Models BMID000000141792: Reactions with no subsystem (part 7 of 7)
Organism: Rhodococcus equi (strain 103S)
853 reactions and 786 genes.

- beta-D-glucose + a 1,4-β-D-glucan <-> a 1,4-β-D-glucan in the intracellular. MNXR19791_i (EC 3.2.1.74), encoded by MetaCyc_GHKP_1008_MONOMER or MetaCyc_GHKP_1997_MONOMER or MetaCyc_GHKP_2584_MONOMER.
- H2O + cis-beta-D-glucosyl-2-hydroxycinnamate <-> beta-D-glucose + cis-2-coumarate in the intracellular. MNXR23025_i (EC 3.2.1.21), encoded by MetaCyc_GHKP_1008_MONOMER or MetaCyc_GHKP_1997_MONOMER or MetaCyc_GHKP_2584_MONOMER.
- 2 beta-D-glucose <-> beta-cellobiose + H2O in the intracellular. cellobiose glucohydrolase (EC 3.2.1.108, 3.2.1.21, 3.2.1.74), encoded by MetaCyc_GHKP_1008_MONOMER or MetaCyc_GHKP_1997_MONOMER or MetaCyc_GHKP_2584_MONOMER. KEGG R06092.
- H2O + (R)-4-hydroxymandelonitrile beta-D-glucoside <-> beta-D-glucose + hydrogen cyanide + 4-hydroxybenzaldehyde in the intracellular. MNXR63102_i (EC 3.2.1.21), encoded by MetaCyc_GHKP_1008_MONOMER or MetaCyc_GHKP_1997_MONOMER or MetaCyc_GHKP_2584_MONOMER.
- H2O + linustatin <-> beta-D-glucose + linamarin in the intracellular. MNXR63103_i (EC 3.2.1.21), encoded by MetaCyc_GHKP_1008_MONOMER or MetaCyc_GHKP_1997_MONOMER or MetaCyc_GHKP_2584_MONOMER.
- beta-D-glucose + a non glucosylated glucose acceptor <-> beta-D-glucoside + H2O in the intracellular. MNXR49061_i (EC 3.2.1.21), encoded by MetaCyc_GHKP_1008_MONOMER or MetaCyc_GHKP_1997_MONOMER or MetaCyc_GHKP_2584_MONOMER.
- H(+) + H2O + N-methylmyosmine <-> H(+) + pseudooxynicotine in the intracellular. MNXR62778_i, no gene assigned.
- double-stranded DNA <-> a 5' phosphodinucleotide + a 5'-phosphooligonucleotide in the intracellular. MNXR61645_i (EC 3.1.21.1), encoded by MetaCyc_GHKP_1161_MONOMER.
- double-stranded DNA <-> a 5'-phosphooligonucleotide in the intracellular. MNXR63859_i (EC 3.1.11.5), encoded by MetaCyc_GHKP_1576_MONOMER or MetaCyc_GHKP_1577_MONOMER or MetaCyc_GHKP_1578_MONOMER.
- (6R)-5,10-methenyltetrahydrofolate + ADP + phosphate <-> (6S)-5-formyltetrahydrofolate(2-) + ATP in the intracellular. MNXR2316_i (EC 6.3.3.2), encoded by MetaCyc_GHKP_1132_MONOMER.
- 10-formyltetrahydrofolate-4a-carbinolamine: C20H21N7O8 <-> q-10-formyldihydrofolate: C20H19N7O7 + H2O in the intracellular. RXN-13908, encoded by MetaCyc_GHKP_1127_MONOMER.
- H2O + 1D-myo-inositol 6-phosphate(2-) <-> myo-inositol + phosphate in the intracellular. MNXR58022_i (EC 3.1.3.25), encoded by MetaCyc_GHKP_1954_MONOMER or MetaCyc_GHKP_2574_MONOMER.
- myo-inositol + phosphate <-> 1D-myo-inositol (5)-monophosphate + H2O in the intracellular. MNXR62244_i (EC 3.1.3.25), encoded by MetaCyc_GHKP_1954_MONOMER or MetaCyc_GHKP_2574_MONOMER.
- H2O + myo-inositol monophosphate <-> myo-inositol + phosphate in the intracellular. MNXR37344_i (EC 3.1.3.25), encoded by MetaCyc_GHKP_1954_MONOMER or MetaCyc_GHKP_2574_MONOMER.
- H2O + 1D-myo-inositol (2) monophosphate <-> myo-inositol + phosphate in the intracellular. MNXR63326_i, no gene assigned.
- a (R)-3-hydroxycerotoyl-[acp] <-> a trans-hexacos-2-enoyl-[acp] + H2O in the intracellular. MNXR20822_i (EC 2.3.1.-), no gene assigned.
- H2O + (9Z,15Z)-12,13-epoxy-octadeca-9,15-dienoate <-> (9Z,15Z)-12,13-dihydroxyoctadeca-9,15-dienoate in the intracellular. MNXR21945_i, encoded by MetaCyc_GHKP_1263_MONOMER or MetaCyc_GHKP_2495_MONOMER.
- a tRNA pseudouridine38-40 <-> a tRNA uridine38-40 in the intracellular. MNXR48354_i (EC 5.4.99.12), encoded by MetaCyc_GHKP_861_MONOMER or MetaCyc_GHKP_2234_MONOMER or MetaCyc_GHKP_2660_MONOMER or MetaCyc_GHKP_3436_MONOMER.
- H2O + (9Z,12Z)-15,16-epoxyoctadeca-9,12-dienoate <-> (9Z,12Z)-15,16-dihydroxyoctadeca-9,12-dienoate in the intracellular. MNXR21943_i, encoded by MetaCyc_GHKP_1263_MONOMER or MetaCyc_GHKP_2495_MONOMER.
- (12Z,15Z)-9,10-epoxyoctadeca-12,15-dienoate + H2O <-> (12Z,15Z)-9,10-dihydroxyoctadeca-12,15-dienoate in the intracellular. MNXR21944_i, encoded by MetaCyc_GHKP_1263_MONOMER or MetaCyc_GHKP_2495_MONOMER.
- S-methyl-5-thio-D-ribulose 1-phosphate(2-) <-> 1-methylthio-xylulose 5-phosphate: C6H11O7PS in the intracellular. RXN-14006, no gene assigned.
- a (R)-3-hydroxylignoceroyl-[acp] <-> a trans-tetracos-2-enoyl-[acp] + H2O in the intracellular. MNXR24544_i (EC 2.3.1.-), no gene assigned.
- H2O + 3-trans,5-cis-tetradecadienoyl-CoA <-> H(+) + CoA + 3-trans,5-cis-tetradecadienoate in the intracellular. MNXR63918_i (EC 3.1.2.-), encoded by MetaCyc_GHKP_2013_MONOMER or MetaCyc_GHKP_2445_MONOMER.
- a (R)-3-hydroxyarachidoyl-[acp] <-> a trans-eicos-2-enoyl-[acp] + H2O in the intracellular. MNXR24494_i (EC 2.3.1.-), no gene assigned.
- AMP + RNase II substrate with no poly-A tail <-> RNase II poly-A substrate mRNA in the intracellular. MNXR24324_i (EC 3.1.13.1), encoded by MetaCyc_GHKP_3326_MONOMER.
- H(+) + H2O + guanidine + (S)-1-pyrroline-5-carboxylate <-> H(+) + N(omega)-hydroxyarginine in the intracellular. MNXR9565_i (EC 1.14.11.34), no gene assigned.
- H2O + Asn-tRNA(Asn) <-> 2 H(+) + L-asparagine zwitterion + tRNA(Asn) in the intracellular. MNXR62606_i (EC 3.1.1.29), no gene assigned.
- ATP + double-stranded DNA <-> a negatively supercoiled DNA + ADP + phosphate in the intracellular. MNXR61838_i (EC 5.99.1.3), encoded by MetaCyc_GHKP_9_MONOMER or MetaCyc_GHKP_10_MONOMER.
- a negatively supercoiled DNA <-> a relaxed DNA in the intracellular. MNXR20040_i (EC 5.99.1.2), encoded by MetaCyc_GHKP_520_MONOMER.
- trehalose-cis-keto-mono-mycolate + phosphate <-> 6-O-cis-keto-mycolyl-trehalose-6-phosphate + H2O in the intracellular. MNXR24435_i (EC 3.1.3.12), encoded by MetaCyc_GHKP_621_MONOMER or MetaCyc_GHKP_2418_MONOMER.
- alpha,alpha'-trehalose 6-mycolate + phosphate <-> 6-O-mycolyl-trehalose-6-phosphate + H2O in the intracellular. MNXR24432_i (EC 3.1.3.12), encoded by MetaCyc_GHKP_621_MONOMER or MetaCyc_GHKP_2418_MONOMER.
- trehalose-trans-keto-mono-mycolate + phosphate <-> 6-O-trans-keto-mycolyl-trehalose-6-phosphate + H2O in the intracellular. MNXR24436_i (EC 3.1.3.12), encoded by MetaCyc_GHKP_621_MONOMER or MetaCyc_GHKP_2418_MONOMER.
- trehalose-cis-methoxy-mono-mycolate + phosphate <-> 6-O-cis-methoxy-mycolyl-trehalose-6-phosphate + H2O in the intracellular. MNXR24433_i (EC 3.1.3.12), encoded by MetaCyc_GHKP_621_MONOMER or MetaCyc_GHKP_2418_MONOMER.
- cyclobutadipyrimidine <-> DNA-Adjacent-Pyrimidines in the intracellular. MNXR61929_i (EC 4.1.99.3), encoded by MetaCyc_GHKP_965_MONOMER.
- trehalose-trans-methoxy-mono-mycolate + phosphate <-> 6-O-trans-methoxy-mycolyl-trehalose-6-phosphate + H2O in the intracellular. MNXR24434_i (EC 3.1.3.12), encoded by MetaCyc_GHKP_621_MONOMER or MetaCyc_GHKP_2418_MONOMER.
- H(+) + ADP + beta-D-fructofuranose 6-phosphate(2-) <-> keto-D-fructose + ATP in the intracellular. MNXR37417_i (EC 2.7.1.4), encoded by MetaCyc_GHKP_955_MONOMER.
- H(+) + N-acetyl-D-glucosamine 6-phosphate + ADP <-> N-acetyl-beta-D-glucosamine + ATP in the intracellular. MNXR20567_i (EC 2.7.1.59), no gene assigned.
- H(+) + CoA + 3-hydroxy-2-isobutyrate <-> 3-hydroxy-2-methylpropanoyl-CoA(4-) + H2O in the intracellular. 3-Hydroxy-2-methylpropanoyl-CoA hydrolase (EC 3.1.2.4), encoded by MetaCyc_GHKP_1650_MONOMER. KEGG R03352.
- H2O + methylacrylyl-CoA <-> 3-hydroxy-2-methylpropanoyl-CoA(4-) in the intracellular. MNXR62029_i (EC 4.2.1.17), encoded by MetaCyc_GHKP_63_MONOMER or MetaCyc_GHKP_391_MONOMER or MetaCyc_GHKP_546_MONOMER or MetaCyc_GHKP_673_MONOMER or MetaCyc_GHKP_690_MONOMER or MetaCyc_GHKP_706_MONOMER or MetaCyc_GHKP_990_MONOMER or MetaCyc_GHKP_1006_MONOMER or MetaCyc_GHKP_1087_MONOMER or MetaCyc_GHKP_1182_MONOMER or MetaCyc_GHKP_1374_MONOMER or MetaCyc_GHKP_1425_MONOMER or MetaCyc_GHKP_1427_MONOMER or MetaCyc_GHKP_1494_MONOMER or MetaCyc_GHKP_1553_MONOMER or MetaCyc_GHKP_1652_MONOMER or MetaCyc_GHKP_3013_MONOMER or MetaCyc_GHKP_3074_MONOMER or MetaCyc_GHKP_3306_MONOMER or MetaCyc_GHKP_3534_MONOMER or MetaCyc_GHKP_4184_MONOMER or MetaCyc_GHKP_4279_MONOMER or MetaCyc_GHKP_4368_MONOMER or MetaCyc_GHKP_4443_MONOMER.
- an AP(apurinic or apyrimidinic) site created by glycosylic bond cleavage <-> a damaged DNA (purine or pyrimidine) in the intracellular. MNXR24139_i (EC 3.2.2.23), encoded by MetaCyc_GHKP_1071_MONOMER or MetaCyc_GHKP_2905_MONOMER or MetaCyc_GHKP_3295_MONOMER.
- H2O + adenosylcobalamin 5'-phosphate <-> adenosylcobalamin + phosphate in the intracellular. MNXR9339_i (EC 3.1.3.73), no gene assigned.
- H2O + 5-chloro-4-hydroxy-2-oxopentanoate <-> 5-chloro-5-deoxy-D-ribonate in the intracellular. MNXR21669_i (EC 4.2.1.-), encoded by MetaCyc_GHKP_3042_MONOMER or MetaCyc_GHKP_4161_MONOMER.
- H(+) + 5-chloro-5-deoxy-D-ribonate <-> 5-chloro-5-deoxy-D-ribono-γ-lactone + H2O in the intracellular. MNXR21666_i, no gene assigned.
- polynucleotide <-> tRNA containing 5,6-dihydrouridine in the intracellular. MNXR63853_i, encoded by MetaCyc_GHKP_841_MONOMER.
- H(+) + UDP + (indol-3-ylacetyl)-myo-inositol 3-L-arabinoside <-> indole-3-acetyl-1D-myo-inositol + UDP-L-arabinose(2-) in the intracellular. UDP-L-arabinose:indol-3-ylacetyl-myo-inositol L-arabinosyltransferase (EC 2.4.2.34), encoded by MetaCyc_GHKP_199_MONOMER or MetaCyc_GHKP_200_MONOMER or MetaCyc_GHKP_1668_MONOMER. KEGG R04335.
- H2O + adenosine 3',5'-bisphosphate <-> AMP + phosphate in the intracellular. Adenosine 3',5'-bisphosphate 3'-phosphohydrolase (EC 3.1.3.7), encoded by MetaCyc_GHKP_217_MONOMER or MetaCyc_GHKP_1665_MONOMER. KEGG R00188.
- beta-D-galactose <-> alpha-D-galactose in the intracellular. MNXR8754_i (EC 5.1.3.3, 5.1.3.-), no gene assigned.
- H(+) + alpha-D-galactose 1-phosphate(2-) + ADP <-> ATP + alpha-D-galactose in the intracellular. MNXR20373_i (EC 2.7.1.6), encoded by MetaCyc_GHKP_3865_MONOMER.
- a tRNA pseudouridine55 <-> a tRNA uridine55 in the intracellular. MNXR9190_i (EC 5.4.99.25), encoded by MetaCyc_GHKP_1854_MONOMER or MetaCyc_GHKP_2374_MONOMER.
- H(+) + N-carbamoylglycine <-> hydantoin + H2O in the intracellular. MNXR10991_i (EC 3.5.2.2), encoded by MetaCyc_GHKP_3094_MONOMER or MetaCyc_GHKP_3095_MONOMER.
- ADP-D-ribosyl-(dinitrogen reductase) <-> a dinitrogen reductase + ADP-D-ribose in the intracellular. MNXR19817_i (EC 3.2.2.24), encoded by MetaCyc_GHKP_1566_MONOMER.
- H(+) + serine zwitterion + phosphate <-> H(+) + O-phosphonatooxyserine(2-) + H2O in the intracellular. MNXR56429_i (EC 3.1.3.3), encoded by MetaCyc_GHKP_3078_MONOMER.
- beta-lactam + H2O <-> a substituted β-amino acid in the intracellular. beta-Lactamhydrolase (EC 3.5.2.6), encoded by MetaCyc_GHKP_161_MONOMER or MetaCyc_GHKP_1255_MONOMER or MetaCyc_GHKP_1795_MONOMER or MetaCyc_GHKP_2564_MONOMER or MetaCyc_GHKP_2797_MONOMER or MetaCyc_GHKP_2843_MONOMER or MetaCyc_GHKP_3353_MONOMER or MetaCyc_GHKP_3807_MONOMER or MetaCyc_GHKP_3906_MONOMER or MetaCyc_GHKP_4111_MONOMER. KEGG R03743.
- actinorhodin intermediate <-> 2 Dihydrokalafungin in the intracellular. MNXR63995_i, no gene assigned.
- octaketide <-> a (1'-hydroxy-3',5'-dioxo-2'-(3''-oxobutanoyl)cyclohexyl)-3,5-dioxohexanethioate-[PKS-acp] in the intracellular. MNXR63993_i (EC 2.3.1.-), no gene assigned.
- H2O + salicyl-6-hydroxy-2-cyclohexene-on-oyl <-> H(+) + salicyl alcohol + 6-hydroxy-2-cyclohexen-one-carboxylate in the intracellular. MNXR22021_i (EC 3.1.1.1), encoded by MetaCyc_GHKP_100_MONOMER or MetaCyc_GHKP_1073_MONOMER or MetaCyc_GHKP_1074_MONOMER or MetaCyc_GHKP_1528_MONOMER.
- H2O + benzyl-6-hydroxy-2-cyclohexene-on-oyl <-> H(+) + benzyl alcohol + 6-hydroxy-2-cyclohexen-one-carboxylate in the intracellular. MNXR22022_i (EC 3.1.1.1), encoded by MetaCyc_GHKP_100_MONOMER or MetaCyc_GHKP_1073_MONOMER or MetaCyc_GHKP_1074_MONOMER or MetaCyc_GHKP_1528_MONOMER.
- H2O + chitin <-> chitodextrin in the intracellular. MNXR61689_i (EC 3.2.1.14), encoded by MetaCyc_GHKP_2224_MONOMER.
- H2O + chitodextrin <-> beta-D-GlcpNAc-(1->4)-beta-D-GlcpNAc-(1->4)-beta-D-GlcpNAc in the intracellular. MNXR62644_i (EC 3.2.1.14), encoded by MetaCyc_GHKP_2224_MONOMER.
- H2O + chitodextrin <-> N,N'-diacetylchitobiose in the intracellular. MNXR62643_i (EC 3.2.1.14), encoded by MetaCyc_GHKP_2224_MONOMER.
- H2O + chitin <-> N,N'-diacetylchitobiose in the intracellular. MNXR37580_i (EC 3.2.1.-), encoded by MetaCyc_GHKP_2224_MONOMER.
- 3-trans,5-cis-tetradecadienoyl-CoA <-> 2-trans,5-cis-tetradecadienoyl-CoA in the intracellular. MNXR63919_i, no gene assigned.
- H2O + 2-trans,5-cis-tetradecadienoyl-CoA <-> 3-hydroxy-5-cis-tetradecenoyl-CoA in the intracellular. MNXR24269_i, encoded by MetaCyc_GHKP_63_MONOMER or MetaCyc_GHKP_391_MONOMER or MetaCyc_GHKP_546_MONOMER or MetaCyc_GHKP_673_MONOMER or MetaCyc_GHKP_690_MONOMER or MetaCyc_GHKP_706_MONOMER or MetaCyc_GHKP_990_MONOMER or MetaCyc_GHKP_1006_MONOMER or MetaCyc_GHKP_1087_MONOMER or MetaCyc_GHKP_1182_MONOMER or MetaCyc_GHKP_1374_MONOMER or MetaCyc_GHKP_1425_MONOMER or MetaCyc_GHKP_1427_MONOMER or MetaCyc_GHKP_1494_MONOMER or MetaCyc_GHKP_1553_MONOMER or MetaCyc_GHKP_3013_MONOMER or MetaCyc_GHKP_3074_MONOMER or MetaCyc_GHKP_3306_MONOMER or MetaCyc_GHKP_3534_MONOMER or MetaCyc_GHKP_4184_MONOMER or MetaCyc_GHKP_4279_MONOMER or MetaCyc_GHKP_4368_MONOMER or MetaCyc_GHKP_4443_MONOMER.
- H2O + a nitrile <-> fatty amide in the intracellular. Aliphatic amide hydro-lyase (EC 4.2.1.84), encoded by MetaCyc_GHKP_582_MONOMER or MetaCyc_GHKP_583_MONOMER. KEGG R02826.
- sedoheptulose 7-phosphate(2-) <-> D-glycero-D-manno-heptose 7-phosphate in the intracellular. D-glycero-beta-D-manno-heptose-7-phosphate aldose-ketose-isomerase (EC 5.3.1.28), encoded by MetaCyc_GHKP_2476_MONOMER or MetaCyc_GHKP_4034_MONOMER. KEGG R09768.
- H2O + 3-cyanopyridine <-> nicotinamide in the intracellular. MNXR11688_i (EC 4.2.1.84), encoded by MetaCyc_GHKP_582_MONOMER or MetaCyc_GHKP_583_MONOMER.
- H2O + aryl dialkyl phosphate <-> phenol + dialkyl phosphate in the intracellular. R03979 (EC 3.1.8.1), encoded by MetaCyc_GHKP_1491_MONOMER. KEGG R03979.
- H(+) + phenol + sulfate <-> aryl sulfate + H2O in the intracellular. aryl-sulfate sulfohydrolase (EC 3.1.6.1), encoded by MetaCyc_GHKP_637_MONOMER or MetaCyc_GHKP_1113_MONOMER or MetaCyc_GHKP_1454_MONOMER or MetaCyc_GHKP_1646_MONOMER or MetaCyc_GHKP_1861_MONOMER or MetaCyc_GHKP_2072_MONOMER. KEGG R01243.
- GlcNAc-1,6-anhMurNAc-L-Ala-γ-D-Glu-DAP-D-Ala + H2O <-> N-acetyl-β-D-glucosamine(anhydrous)-N-acetylmuramate + L-alanyl-gamma-D-glutamyl-meso-diaminopimelate-D-alanine in the intracellular. MNXR24228_i (EC 3.5.1.28), encoded by MetaCyc_GHKP_182_MONOMER or MetaCyc_GHKP_4574_MONOMER.
- glycolaldehyde + 2-amino-6-(hydroxymethyl)-7,8-dihydropteridin-4-ol <-> 7,8-dihydromonapterin in the intracellular. MNXR62226_i (EC 4.1.2.25), encoded by MetaCyc_GHKP_561_MONOMER.
- amino-parathion: C10H16NO3PS + H2O <-> H(+) + diethylthiophosphate + 4-aminophenol in the intracellular. AMINOPARATHION-PHOSPHATASE-RXN, encoded by MetaCyc_GHKP_1491_MONOMER.
- H2O + parathion-methyl <-> 2 H(+) + dimethylthiophosphate + 4-nitrophenolate in the intracellular. MNXR23433_i (EC 3.1.8.1), encoded by MetaCyc_GHKP_1491_MONOMER.
- 3-oxo-24-ethyl-cholest-5-ene <-> 3-oxo-24-ethyl-cholest-4-ene in the intracellular. MNXR22368_i (EC 5.3.3.1), encoded by MetaCyc_GHKP_4537_MONOMER.
- a protein with oxidized disulfide bonds <-> a protein with reduced sulfide groups in the intracellular. MNXR20312_i, encoded by MetaCyc_GHKP_1619_MONOMER or MetaCyc_GHKP_2907_MONOMER.
- 17alpha-hydroxyprogesterone <-> 17alpha-hydroxypregn-5-ene-3,20-dione in the intracellular. MNXR24683_i (EC 5.3.3.1), encoded by MetaCyc_GHKP_4537_MONOMER.
- 4 H2O + 2 a peptidoglycan dimer (mycobacteria) <-> H(+) + a peptidoglycan with D,D cross-links (mycobacteria) + 4 D-alanine zwitterion + ω, mono-trans,octa-cis-decaprenyl diphosphate in the intracellular. MNXR21182_i, no gene assigned.
- H(+) + ω, mono-trans,octa-cis-decaprenyl diphosphate + a peptidoglycan dimer (mycobacteria) <-> 2 N-acetylglucosamine--N-acetylmuramyl-(pentapeptide) pyrophosphoryl-decaprenol in the intracellular. MNXR21372_i (EC 2.4.1.-), no gene assigned.
- 4 H2O + 2 a peptidoglycan dimer (mycobacteria) <-> H(+) + a peptidoglycan with L,D cross-links (mycobacteria) + 4 D-alanine zwitterion + ω, mono-trans,octa-cis-decaprenyl diphosphate in the intracellular. MNXR21181_i, encoded by MetaCyc_GHKP_4108_MONOMER.
- H(+) + a peptidoglycan tetramer with L,D cross-links (L-lys-D-Asn-L-Lys) + 4 D-alanine zwitterion + Undecaprenyl diphosphate <-> 2 a peptidoglycan dimer (tetrapeptide) + 3 H2O in the intracellular. MNXR62356_i (EC 3.4.16.-), no gene assigned.
- D-alanine zwitterion + UDP-N-acetylmuramoyl-L-alanyl-D-glutamyl-meso-2,6-diaminoheptanedioate-D-alanine(4-) <-> UDP-N-acetylmuramoyl-L-alanyl-D-glutamyl-6-carboxy-L-lysyl-D-alanyl-D-alanine + H2O in the intracellular. UDP-N-acetylmuramoyl-L-alanyl-D-glutamyl-6-carboxy-L-lysyl-D-alanyl-D-alanine carboxypeptidase (EC 3.4.17.8), encoded by MetaCyc_GHKP_552_MONOMER or MetaCyc_GHKP_3322_MONOMER or MetaCyc_GHKP_4377_MONOMER. KEGG R08850.
- a peptidoglycan dimer (meso-diaminopimelate containing) + 2 H2O <-> a peptidoglycan with D,D cross-links (meso-diaminopimelate containing) + 2 D-alanine zwitterion + Undecaprenyl diphosphate in the intracellular. MNXR62348_i (EC 3.4.16.4), encoded by MetaCyc_GHKP_552_MONOMER or MetaCyc_GHKP_3322_MONOMER or MetaCyc_GHKP_4377_MONOMER.
- H(+) + a peptidoglycan with D,D cross-link (E. faecium) + 4 D-alanine zwitterion + Undecaprenyl diphosphate <-> 2 a peptidoglycan dimer (E. faeciums) + 3 H2O in the intracellular. MNXR62358_i (EC 3.4.16.4), encoded by MetaCyc_GHKP_552_MONOMER or MetaCyc_GHKP_3322_MONOMER or MetaCyc_GHKP_4377_MONOMER.
- H(+) + a peptidoglycan with D,D cross-link (S. aureus) + 4 D-alanine zwitterion + Undecaprenyl diphosphate <-> 2 a peptidoglycan dimer (S. aureus) + 3 H2O in the intracellular. MNXR62278_i (EC 3.4.16.4), encoded by MetaCyc_GHKP_552_MONOMER or MetaCyc_GHKP_3322_MONOMER or MetaCyc_GHKP_4377_MONOMER.
- D-alanine zwitterion + UDP-N-acetylmuramoyl-L-alanyl-γ-D-glutamyl-L-lysyl-D-alanine <-> UDP-N-acetylmuramoyl-L-alanyl-gamma-D-glutamyl-L-lysyl-D-alanyl-D-alanine(3-) + H2O in the intracellular. MNXR35070_i (EC 3.4.17.14), encoded by MetaCyc_GHKP_552_MONOMER or MetaCyc_GHKP_3322_MONOMER or MetaCyc_GHKP_4377_MONOMER.
- H(+) + UDP-N-acetylmuramoyl-L-alanyl-gamma-D-glutamyl-L-lysyl-D-alanyl-D-alanine(3-) + ADP + phosphate <-> ATP + D-alanyl-D-alanine + UDP-N-acetylmuramoyl-L-alanyl-D-gamma-glutamyl-L-lysine(3-) in the intracellular. MNXR26369_i (EC 6.3.2.10), encoded by MetaCyc_GHKP_2680_MONOMER.
- D-alanine zwitterion + a N-acetylglucosamine--N-acetylmuramyl-(tetrapeptide) pyrophosphoryl-undecaprenol <-> a lipid II + H2O in the intracellular. MNXR19851_i (EC 3.4.16.4), encoded by MetaCyc_GHKP_552_MONOMER or MetaCyc_GHKP_3322_MONOMER or MetaCyc_GHKP_4377_MONOMER.
- undecaprenyldiphosphonato-N-acetyl-(N-acetylglucosaminyl)muramoyl-L-alanyl-gamma-D-glutamyl-L-lysyl-D-alanyl-D-alanine + peptidoglycan <-> peptidoglycan + Undecaprenyl diphosphate in the intracellular. MNXR61525_i (EC 2.4.1.129), encoded by MetaCyc_GHKP_4494_MONOMER.
- H(+) + a peptidoglycan dimer (meso-diaminopimelate containing) + Undecaprenyl diphosphate <-> 2 N-acetylmuramoyl-L-alanyl-D-glutamyl-meso-2,6-diaminopimelyl-D-alanyl-D-alanine-diphosphoundecaprenyl-N-acetylglucosamine in the intracellular. MNXR63920_i (EC 2.4.1.129), encoded by MetaCyc_GHKP_2682_MONOMER.
- progesterone <-> pregn-5-ene-3,20-dione in the intracellular. MNXR24685_i (EC 5.3.3.1), encoded by MetaCyc_GHKP_4537_MONOMER.
- 3-oxo-Delta(4)-steroid <-> a 3-oxo-δ5-steroid in the intracellular. MNXR64183_i (EC 5.3.3.1), encoded by MetaCyc_GHKP_4537_MONOMER.
- (Z)-but-2-ene-1,2,3-tricarboxylate <-> trans-2-methylaconitate in the intracellular. MNXR23552_i, no gene assigned.
- ADP + single-stranded DNA + phosphate <-> a supercoiled duplex DNA + ATP in the intracellular. MNXR63871_i, encoded by MetaCyc_GHKP_479_MONOMER or MetaCyc_GHKP_916_MONOMER or MetaCyc_GHKP_1092_MONOMER or MetaCyc_GHKP_1472_MONOMER or MetaCyc_GHKP_1589_MONOMER or MetaCyc_GHKP_1636_MONOMER or MetaCyc_GHKP_1716_MONOMER or MetaCyc_GHKP_2422_MONOMER or MetaCyc_GHKP_3160_MONOMER or MetaCyc_GHKP_3165_MONOMER or MetaCyc_GHKP_3166_MONOMER or MetaCyc_GHKP_3590_MONOMER or MetaCyc_GHKP_4486_MONOMER.
- a 3'-terminal unsaturated sugar + a 5'-phosphopolynucleotide <-> a DNA containing abasic site in the intracellular. MNXR20028_i (EC 4.2.99.18), encoded by MetaCyc_GHKP_492_MONOMER.
- an AP(apurinic or apyrimidinic) site created by glycosylic bond cleavage <-> AP site removed from DNA in the intracellular. MNXR19648_i (EC 3.1.21.2), encoded by MetaCyc_GHKP_1451_MONOMER.
- H2O + cutins <-> a cutin monomer in the intracellular. cutin hydrolase (EC 3.1.1.74), encoded by MetaCyc_GHKP_50_MONOMER or MetaCyc_GHKP_193_MONOMER or MetaCyc_GHKP_824_MONOMER or MetaCyc_GHKP_4454_MONOMER. KEGG R05793.
- H(+) + a kanamycin-3-phosphate + ADP <-> kanamycins + ATP in the intracellular. MNXR20475_i (EC 2.7.1.95), encoded by MetaCyc_GHKP_78_MONOMER or MetaCyc_GHKP_883_MONOMER or MetaCyc_GHKP_1630_MONOMER or MetaCyc_GHKP_4414_MONOMER or MetaCyc_GHKP_4448_MONOMER.
- single-stranded DNA <-> a short RNA Segment in the intracellular. MNXR63873_i (EC 2.7.7.-), encoded by MetaCyc_GHKP_2805_MONOMER.
- (S)-4,5-dihydroxypentane-2,3-dione <-> (2S,4S)-2-methyl-2,4-dihydroxydihydrofuran-3-one in the intracellular. MNXR20792_i, no gene assigned.
- H2O + (2S,4S)-2-methyl-2,4-dihydroxydihydrofuran-3-one <-> (2S,4S)-2-methyl-2,3,3,4-tetrahydroxytetrahydrofuran in the intracellular. MNXR20794_i, no gene assigned.
- H(+) + picolinate + H2O <-> 2-aminomuconic 6-semialdehyde in the intracellular. MNXR56106_i, no gene assigned.
- H(+) + ADP + a protein-L-tyrosine phosphate <-> ATP + a [protein]-L-tyrosine in the intracellular. MNXR19561_i (EC 2.7.10.1, 2.7.10.2), encoded by MetaCyc_GHKP_3926_MONOMER.
- H2O + a protein-L-tyrosine phosphate <-> a [protein]-L-tyrosine + phosphate in the intracellular. MNXR20666_i (EC 3.1.3.48), encoded by MetaCyc_GHKP_729_MONOMER or MetaCyc_GHKP_2130_MONOMER or MetaCyc_GHKP_2131_MONOMER or MetaCyc_GHKP_2776_MONOMER or MetaCyc_GHKP_2786_MONOMER or MetaCyc_GHKP_3925_MONOMER.
- 2,6-dioxo-6-phenylhexa-3-enoate <-> 2,6-Dioxo-6-phenylhexa-3-enoate in the intracellular. MNXR62925_i, no gene assigned.
- (S)-4,5-dihydroxypentane-2,3-dione <-> (2R,4S)-2-methyl-2,4-dihydroxydihydrofuran-3-one in the intracellular. MNXR62124_i, no gene assigned.
- H2O + (2R,4S)-2-methyl-2,4-dihydroxydihydrofuran-3-one <-> (2R,4S)-2-methyltetrahydrofuran-2,3,3,4-tetrol in the intracellular. MNXR62125_i, no gene assigned.
- 2-Hydroxy-2,4-pentadienoate <-> (3Z)-2-oxopent-3-enoate in the intracellular. MNXR63002_i, no gene assigned.
- 3-methyladenine + a DNA containing a purinic site <-> a DNA with alkylated adenine + H2O in the intracellular. MNXR24216_i (EC 3.2.2.20), encoded by MetaCyc_GHKP_1384_MONOMER.
- H(+) + GMP(3-) + adenosylcobalamin 5'-phosphate <-> adenosylcobinamide-GDP + alpha-ribazole 5'-phosphate(2-) in the intracellular. MNXR11325_i (EC 2.7.8.26), encoded by MetaCyc_GHKP_2734_MONOMER.
- (2R)-2-methylacyl-CoA <-> (2S)-2-methylacyl-CoA in the intracellular. (2S)-2-Methylacyl-CoA 2-epimerase (EC 5.1.99.4), encoded by MetaCyc_GHKP_3819_MONOMER. KEGG R04729.
- DNA combined with exogenous DNA to form a recombinational junction <-> resolution of recombinational junction formation of two intact strands in the intracellular. MNXR19655_i (EC 3.1.22.4), encoded by MetaCyc_GHKP_2017_MONOMER or MetaCyc_GHKP_2078_MONOMER.
- H2O + an (S)-2-haloacid <-> (R)-2-hydroxyacid + halide in the intracellular. MNXR61477_i (EC 3.8.1.10, 3.8.1.2), encoded by MetaCyc_GHKP_181_MONOMER or MetaCyc_GHKP_296_MONOMER or MetaCyc_GHKP_509_MONOMER or MetaCyc_GHKP_668_MONOMER or MetaCyc_GHKP_1785_MONOMER or MetaCyc_GHKP_2232_MONOMER or MetaCyc_GHKP_2386_MONOMER or MetaCyc_GHKP_2775_MONOMER or MetaCyc_GHKP_3188_MONOMER or MetaCyc_GHKP_3217_MONOMER or MetaCyc_GHKP_3649_MONOMER or MetaCyc_GHKP_3744_MONOMER.
- peptidylproline (ω = 180) <-> peptidylproline (ω = 0) in the intracellular. MNXR49336_i (EC 5.2.1.8), encoded by MetaCyc_GHKP_18_MONOMER or MetaCyc_GHKP_957_MONOMER or MetaCyc_GHKP_2026_MONOMER or MetaCyc_GHKP_2027_MONOMER.
- a DNA containing 6-O-methylguanine + peptidyl-cysteine <-> DNA (without 6-O-methylguanine) + a protein-S-methyl-L-cysteine in the intracellular. MNXR61487_i (EC 2.1.1.63), encoded by MetaCyc_GHKP_3168_MONOMER or MetaCyc_GHKP_4317_MONOMER or MetaCyc_GHKP_4319_MONOMER.
- (S)-methylmalonyl-CoA <-> (R)-methylmalonyl-CoA in the intracellular. MNXR62032_i (EC 5.1.99.1), no gene assigned.
- CMP + H2O <-> cytidine + phosphate in the intracellular. RXN-14026, encoded by MetaCyc_GHKP_254_MONOMER.
- glycine + L-tyrosine zwitterion + L-aspartate(1-) + L-lysinium(1+) + L-threonine zwitterion + L-isoleucine zwitterion + L-leucine zwitterion + L-valine zwitterion + L-argininium(1+) + L-asparagine zwitterion + glutamate(1-) + L-glutamine zwitterion + L-proline + L-histidine zwitterion + L-alanine zwitterion + L-serine + L-cysteine zwitterion + L-methionine zwitterion + L-phenylalanine + L-tryptophan zwitterion + AMP + GMP(3-) + CMP + UMP(2-) + dAMP + dGMP(2-) + dCMP(2-) + dTMP + glycogen + ATP -> ADP + phosphate + biomass in the biomass. BIOMASS_REACTION, no gene assigned.
- ATP + long chain polyphosphate <-> long chain polyphosphate + ADP in the intracellular. MNXR20651_i (EC 2.7.4.1), encoded by MetaCyc_GHKP_3023_MONOMER or MetaCyc_GHKP_3706_MONOMER.
- H2O + long chain polyphosphate <-> long chain polyphosphate + phosphate in the intracellular. MNXR20341_i (EC 3.6.1.11), encoded by MetaCyc_GHKP_3660_MONOMER.
- a dolichyl β-D-mannosyl phosphate + protein polypeptide chain <-> a dolichyl phosphate + an O-D-mannosyl-protein in the intracellular. MNXR61518_i (EC 2.4.1.109), encoded by MetaCyc_GHKP_754_MONOMER or MetaCyc_GHKP_1155_MONOMER.
- H2O + beta-D-fructofuranoside <-> beta-D-fructofuranose + beta-D-fructofuranoside in the intracellular. MNXR63848_i (EC 3.2.1.26), encoded by MetaCyc_GHKP_3359_MONOMER.
- beta-D-fructofuranose + beta-D-glucose 6-phosphate(2-) <-> sucrose 6(F)-phosphate(2-) + H2O in the intracellular. MNXR19759_i (EC 3.2.1.26), encoded by MetaCyc_GHKP_3359_MONOMER.
- H(+) + an oxidized factor F420 + 5,10-methylenetetrahydromethanopterin(3-) <-> a reduced cofactor F420 + 5,10-(methanylylidene)tetrahydromethanopterin(2-) in the intracellular. MNXR19297_i (EC 1.5.99.9), no gene assigned.
- 6-O-phosphono-D-glucono-1,5-lactone + a reduced cofactor F420 <-> beta-D-glucose 6-phosphate(2-) + an oxidized factor F420 in the intracellular. MNXR21362_i (EC 1.1.98.2), encoded by MetaCyc_GHKP_2139_MONOMER.
- H(+) + isobutyryl-CoA + FAD <-> H(+) + FADH2 + methylacrylyl-CoA in the intracellular. MNXR62024_i (EC 1.3.8.-), encoded by MetaCyc_GHKP_3535_MONOMER.
- H2O + a phosphoprotein <-> protein polypeptide chain + phosphate in the intracellular. Phosphoprotein phosphohydrolase (EC 3.1.3.16), encoded by MetaCyc_GHKP_28_MONOMER or MetaCyc_GHKP_2786_MONOMER. KEGG R00164.
- ATP + protein polypeptide chain <-> a phosphoprotein + ADP in the intracellular. ATP:protein phosphotransferase (EC 2.7.1.13, 2.7.11.1, 2.7.11.10, 2.7.11.11, 2.7.11.12, 2.7.11.13, 2.7.11.17, 2.7.11.21, 2.7.11.22, 2.7.11.24, 2.7.11.25, 2.7.11.30, 2.7.11.8, 2.7.11.9, 2.7.12.1, 2.7.12.2), encoded by MetaCyc_GHKP_24_MONOMER or MetaCyc_GHKP_25_MONOMER or MetaCyc_GHKP_556_MONOMER or MetaCyc_GHKP_2699_MONOMER or MetaCyc_GHKP_3367_MONOMER or MetaCyc_GHKP_3796_MONOMER. KEGG R00162.